S. cerevisiae genome-scale model (bheavner/yeast_models), a genome-scale metabolic model of Saccharomyces cerevisiae: subsystems with one or two reactions

- (S)-lactaldehyde + NAD(+) <-> (S)-lactate + NADH in the mitochondrion. Aldehyde dehydrogenase 5, mitochondrial (EC 1.2.1.3), no gene assigned.
- 4-aminobutanal + NAD(+) -> gamma-aminobutyrate + NADH in the mitochondrion. Aldehyde dehydrogenase, mitochondrial 1 (EC 1.2.1.3), no gene assigned.
Subsystem: Beta-alanine metabolism

- D-arabinose + NAD(+) -> D-arabinono-1,4-lactone + NADH in the cytoplasm. D-arabinose dehydrogenase [NAD(P)+] heavy chain (EC 1.1.1.117), no gene assigned.
- D-arabinose + NADP(+) -> D-arabinono-1,4-lactone + NADPH in the cytoplasm. D-arabinose dehydrogenase [NAD(P)+] heavy chain (EC 1.1.1.117), no gene assigned.
Subsystem: Arabinose metabolism

- alpha-aminopropiononitrile -> L-alanine + NH3 in the cytoplasm. Probable hydrolase NIT2 (EC 3.5.-.-), no gene assigned.
- gamma-amino-gamma-cyanobutanoate -> L-glutamate + NH3 in the cytoplasm. Probable hydrolase NIT2 (EC 3.5.-.-), no gene assigned.
Subsystem: Cyanoamino acid metabolism

- glycerone phosphate [mitochondrion] -> glycerone phosphate [cytoplasm]. Transport of glycerone phosphate, mitochondrial, no gene assigned.
- sn-glycerol 3-phosphate [cytoplasm] -> sn-glycerol 3-phosphate [mitochondrion]. Transport of sn-glycerol 3-phosphate, mitochondrial, no gene assigned.
Subsystem: Glycerol phosphate shuttle